Pathway: Biosynthesis of amino acids - Pseudomonas nanhaiensis
KEGG pathway pnn01230
Organism: Pseudomonas nanhaiensis (Prokaryotes > Bacteria > other Gammaproteobacteria > Halopseudomonas)
Projected from a reference pathway through KEGG orthologs, so not all of it need apply to this organism.
Only part of this genome's gene assignments is listed here.
Class: Pathway map

[Valine/isoleucine biosynthesis, pyruvate => valine / 2-oxobutanoate => isoleucine (module M00019, complete in this genome)]
Step 1: Pyruvate => (S)-2-Acetolactate. (S)-2-Acetolactate + CO2 <=> 2 Pyruvate (R00226, EC 2.2.1.6). Catalysed by acetolactate synthase I/II/III large subunit: KEM63_14275; acetolactate synthase I/III small subunit: ilvN (KEM63_14270).
Step 2: (S)-2-Acetolactate <=> 3-Hydroxy-3-methyl-2-oxobutanoic acid (R05071, EC 1.1.1.86). Catalysed by ketol-acid reductoisomerase: ilvC (KEM63_14265).
Step 3: 3-Hydroxy-3-methyl-2-oxobutanoic acid => (R)-2,3-Dihydroxy-3-methylbutanoate. (R)-2,3-Dihydroxy-3-methylbutanoate + NADP+ <=> 3-Hydroxy-3-methyl-2-oxobutanoic acid + NADPH + H+ (R04440, EC 1.1.1.86). Catalysed by ketol-acid reductoisomerase: ilvC.
* Alternative to steps 2-3: (S)-2-Acetolactate => (R)-2,3-Dihydroxy-3-methylbutanoate. (R)-2,3-Dihydroxy-3-methylbutanoate + NADP+ <=> (S)-2-Acetolactate + NADPH + H+ (R04439, EC 1.1.1.86). Catalysed by ketol-acid reductoisomerase: ilvC.
Step 4: (R)-2,3-Dihydroxy-3-methylbutanoate => 3-Methyl-2-oxobutanoic acid. (R)-2,3-Dihydroxy-3-methylbutanoate <=> 3-Methyl-2-oxobutanoic acid + H2O (R04441, EC 4.2.1.9). Catalysed by dihydroxy-acid dehydratase: ilvD (KEM63_02530), ilvD (KEM63_06650).
Step 5: 3-Methyl-2-oxobutanoic acid <=> L-Valine. L-Valine + 2-Oxoglutarate <=> 3-Methyl-2-oxobutanoic acid + L-Glutamate (R01214, EC 2.6.1.42). Catalysed by branched-chain amino acid aminotransferase: KEM63_03660.
Step 6: New starting compound: 2-Oxobutanoate => (S)-2-Aceto-2-hydroxybutanoate. Pyruvate + 2-Oxobutanoate <=> (S)-2-Aceto-2-hydroxybutanoate + CO2 (R08648, EC 2.2.1.6). Catalysed by acetolactate synthase I/II/III large subunit: KEM63_14275; acetolactate synthase I/III small subunit: ilvN.
Step 7: (S)-2-Aceto-2-hydroxybutanoate <=> (R)-3-Hydroxy-3-methyl-2-oxopentanoate (R05069, EC 1.1.1.86). Catalysed by ketol-acid reductoisomerase: ilvC.
Step 8: (R)-3-Hydroxy-3-methyl-2-oxopentanoate => (R)-2,3-Dihydroxy-3-methylpentanoate. (R)-2,3-Dihydroxy-3-methylpentanoate + NADP+ <=> (R)-3-Hydroxy-3-methyl-2-oxopentanoate + NADPH + H+ (R05068, EC 1.1.1.86). Catalysed by ketol-acid reductoisomerase: ilvC.
Step 9: (R)-2,3-Dihydroxy-3-methylpentanoate => (S)-3-Methyl-2-oxopentanoic acid. (R)-2,3-Dihydroxy-3-methylpentanoate <=> (S)-3-Methyl-2-oxopentanoic acid + H2O (R05070, EC 4.2.1.9). Catalysed by dihydroxy-acid dehydratase: ilvD.
Step 10: (S)-3-Methyl-2-oxopentanoic acid <=> L-Isoleucine. L-Isoleucine + 2-Oxoglutarate <=> (S)-3-Methyl-2-oxopentanoic acid + L-Glutamate (R02199, EC 2.6.1.42). Catalysed by branched-chain amino acid aminotransferase: KEM63_03660.

[Lysine biosynthesis, succinyl-DAP pathway, aspartate => lysine (module M00016, complete in this genome)]
Step 1: L-Aspartate => 4-Phospho-L-aspartate. ATP + L-Aspartate <=> ADP + 4-Phospho-L-aspartate (R00480, EC 2.7.2.4). Catalysed by aspartate kinase: KEM63_04670, KEM63_11615.
Step 2: 4-Phospho-L-aspartate => L-Aspartate 4-semialdehyde. L-Aspartate 4-semialdehyde + Orthophosphate + NADP+ <=> 4-Phospho-L-aspartate + NADPH + H+ (R02291, EC 1.2.1.11). Catalysed by aspartate-semialdehyde dehydrogenase: asd (KEM63_07100), KEM63_07105.
Step 3: L-Aspartate 4-semialdehyde => (2S,4S)-4-Hydroxy-2,3,4,5-tetrahydrodipicolinate. L-Aspartate 4-semialdehyde + Pyruvate <=> (2S,4S)-4-Hydroxy-2,3,4,5-tetrahydrodipicolinate + H2O (R10147, EC 4.3.3.7). Catalysed by 4-hydroxy-tetrahydrodipicolinate synthase: KEM63_11845.
Step 4: (2S,4S)-4-Hydroxy-2,3,4,5-tetrahydrodipicolinate => 2,3,4,5-Tetrahydrodipicolinate. 2,3,4,5-Tetrahydrodipicolinate + NAD+ + H2O <=> (2S,4S)-4-Hydroxy-2,3,4,5-tetrahydrodipicolinate + NADH + H+ (R04198, EC 1.17.1.8). Catalysed by 4-hydroxy-tetrahydrodipicolinate reductase: dapB (KEM63_14560). Alternatively: 2,3,4,5-Tetrahydrodipicolinate + NADP+ + H2O <=> (2S,4S)-4-Hydroxy-2,3,4,5-tetrahydrodipicolinate + NADPH + H+ (R04199, EC 1.17.1.8). Catalysed by 4-hydroxy-tetrahydrodipicolinate reductase: dapB.
Step 5: 2,3,4,5-Tetrahydrodipicolinate => N-Succinyl-2-L-amino-6-oxoheptanedioate. Succinyl-CoA + 2,3,4,5-Tetrahydrodipicolinate + H2O <=> CoA + N-Succinyl-2-L-amino-6-oxoheptanedioate (R04365, EC 2.3.1.117). Catalysed by 2,3,4,5-tetrahydropyridine-2,6-dicarboxylate N-succinyltransferase: dapD (KEM63_12880).
Step 6: N-Succinyl-2-L-amino-6-oxoheptanedioate => N-Succinyl-LL-2,6-diaminoheptanedioate. N-Succinyl-LL-2,6-diaminoheptanedioate + 2-Oxoglutarate <=> N-Succinyl-2-L-amino-6-oxoheptanedioate + L-Glutamate (R04475, EC 2.6.1.17). Catalysed by N-succinyldiaminopimelate aminotransferase: dapC (KEM63_12870).
Step 7: N-Succinyl-LL-2,6-diaminoheptanedioate => LL-2,6-Diaminoheptanedioate. N-Succinyl-LL-2,6-diaminoheptanedioate + H2O <=> Succinate + LL-2,6-Diaminoheptanedioate (R02734, EC 3.5.1.18). Catalysed by succinyl-diaminopimelate desuccinylase: dapE (KEM63_12895).
Step 8: LL-2,6-Diaminoheptanedioate <=> meso-2,6-Diaminoheptanedioate (R02735, EC 5.1.1.7). Catalysed by diaminopimelate epimerase: dapF (KEM63_00645).
Step 9: meso-2,6-Diaminoheptanedioate => L-Lysine. meso-2,6-Diaminoheptanedioate <=> L-Lysine + CO2 (R00451, EC 4.1.1.20). Catalysed by diaminopimelate decarboxylase: lysA (KEM63_00650), KEM63_07185.

[Shikimate pathway, phosphoenolpyruvate + erythrose-4P => chorismate (module M00022, complete in this genome)]
Step 1: Phosphoenolpyruvate + D-Erythrose 4-phosphate => 2-Dehydro-3-deoxy-D-arabino-heptonate 7-phosphate. Phosphoenolpyruvate + D-Erythrose 4-phosphate + H2O <=> 2-Dehydro-3-deoxy-D-arabino-heptonate 7-phosphate + Orthophosphate (R01826, EC 2.5.1.54). Catalysed by 3-deoxy-7-phosphoheptulonate synthase: KEM63_09430, KEM63_09945, KEM63_10530.
Step 2: 2-Dehydro-3-deoxy-D-arabino-heptonate 7-phosphate => 3-Dehydroquinate. 2-Dehydro-3-deoxy-D-arabino-heptonate 7-phosphate <=> 3-Dehydroquinate + Orthophosphate (R03083, EC 4.2.3.4). Catalysed by 3-dehydroquinate synthase: aroB (KEM63_01665).
Step 3: 3-Dehydroquinate => 3-Dehydroshikimate. 3-Dehydroquinate <=> 3-Dehydroshikimate + H2O (R03084, EC 4.2.1.10). Catalysed by 3-dehydroquinate dehydratase II: aroQ (KEM63_04035).
Step 4: 3-Dehydroshikimate => Shikimate. Shikimate + NADP+ <=> 3-Dehydroshikimate + NADPH + H+ (R02413, EC 1.1.1.25). Catalysed by shikimate dehydrogenase: aroE (KEM63_00105).
Step 5: Shikimate => Shikimate 3-phosphate. ATP + Shikimate <=> ADP + Shikimate 3-phosphate (R02412, EC 2.7.1.71). Catalysed by shikimate kinase: aroK (KEM63_01660).
Step 6: Shikimate 3-phosphate => 5-O-(1-Carboxyvinyl)-3-phosphoshikimate. Phosphoenolpyruvate + Shikimate 3-phosphate <=> Orthophosphate + 5-O-(1-Carboxyvinyl)-3-phosphoshikimate (R03460, EC 2.5.1.19). Catalysed by cyclohexadieny/prephenate dehydrogenase / 3-phosphoshikimate 1-carboxyvinyltransferase: KEM63_10935.
Step 7: 5-O-(1-Carboxyvinyl)-3-phosphoshikimate => Chorismate. 5-O-(1-Carboxyvinyl)-3-phosphoshikimate <=> Chorismate + Orthophosphate (R01714, EC 4.2.3.5). Catalysed by chorismate synthase: aroC (KEM63_07030).

[Histidine biosynthesis, PRPP => histidine (module M00026, complete in this genome)]
Step 1: 5-Phospho-alpha-D-ribose 1-diphosphate => 1-(5-Phospho-D-ribosyl)-ATP. 1-(5-Phospho-D-ribosyl)-ATP + Diphosphate <=> ATP + 5-Phospho-alpha-D-ribose 1-diphosphate (R01071, EC 2.4.2.17). Catalysed by ATP phosphoribosyltransferase: KEM63_13605.
Step 2: 1-(5-Phospho-D-ribosyl)-ATP => Phosphoribosyl-AMP. 1-(5-Phospho-D-ribosyl)-ATP + H2O <=> Phosphoribosyl-AMP + Diphosphate (R04035, EC 3.6.1.31). Catalysed by phosphoribosyl-ATP pyrophosphohydrolase: KEM63_15680.
Step 3: Phosphoribosyl-AMP => 5-(5-Phospho-D-ribosylaminoformimino)-1-(5-phosphoribosyl)-imidazole-4-carboxamide. Phosphoribosyl-AMP + H2O <=> 5-(5-Phospho-D-ribosylaminoformimino)-1-(5-phosphoribosyl)-imidazole-4-carboxamide (R04037, EC 3.5.4.19). Catalysed by phosphoribosyl-AMP cyclohydrolase: hisI (KEM63_15675).
Step 4: 5-(5-Phospho-D-ribosylaminoformimino)-1-(5-phosphoribosyl)-imidazole-4-carboxamide <=> N-(5'-Phospho-D-1'-ribulosylformimino)-5-amino-1-(5''-phospho-D-ribosyl)-4-imidazolecarboxamide (R04640, EC 5.3.1.16). Catalysed by phosphoribosylformimino-5-aminoimidazole carboxamide ribotide isomerase: hisA (KEM63_01095).
Step 5: N-(5'-Phospho-D-1'-ribulosylformimino)-5-amino-1-(5''-phospho-D-ribosyl)-4-imidazolecarboxamide => D-erythro-1-(Imidazol-4-yl)glycerol 3-phosphate. N-(5'-Phospho-D-1'-ribulosylformimino)-5-amino-1-(5''-phospho-D-ribosyl)-4-imidazolecarboxamide + L-Glutamine <=> D-erythro-1-(Imidazol-4-yl)glycerol 3-phosphate + 1-(5'-Phosphoribosyl)-5-amino-4-imidazolecarboxamide + L-Glutamate (R04558, EC 4.3.2.10). Catalysed by imidazole glycerol-phosphate synthase subunit HisF: hisF (KEM63_01090); imidazole glycerol-phosphate synthase subunit HisH: hisH (KEM63_01100).
Step 6: D-erythro-1-(Imidazol-4-yl)glycerol 3-phosphate => 3-(Imidazol-4-yl)-2-oxopropyl phosphate. D-erythro-1-(Imidazol-4-yl)glycerol 3-phosphate <=> 3-(Imidazol-4-yl)-2-oxopropyl phosphate + H2O (R03457, EC 4.2.1.19). Catalysed by imidazoleglycerol-phosphate dehydratase: hisB (KEM63_01105).
Step 7: 3-(Imidazol-4-yl)-2-oxopropyl phosphate => L-Histidinol phosphate. L-Histidinol phosphate + 2-Oxoglutarate <=> 3-(Imidazol-4-yl)-2-oxopropyl phosphate + L-Glutamate (R03243, EC 2.6.1.9). Catalysed by histidinol-phosphate aminotransferase: KEM63_10940, KEM63_13595.
Step 8: L-Histidinol phosphate => L-Histidinol. Reaction R03013.
Step 9: L-Histidinol => L-Histidinal. L-Histidinol + NAD+ <=> L-Histidinal + NADH + H+ (R03012, EC 1.1.1.23). Catalysed by histidinol dehydrogenase: hisD (KEM63_13600).
Step 10: L-Histidinal => L-Histidine. L-Histidinal + H2O + NAD+ <=> L-Histidine + NADH + H+ (R01163, EC 1.1.1.23). Catalysed by histidinol dehydrogenase: hisD.

[Tryptophan biosynthesis, chorismate => tryptophan (module M00023, complete in this genome)]
Step 1: Chorismate => Anthranilate. Chorismate + Ammonia <=> Anthranilate + Pyruvate + H2O (R00985, EC 4.1.3.27). Catalysed by anthranilate synthase component I: KEM63_01975; anthranilate synthase component II: KEM63_01980. Alternatively: Chorismate + L-Glutamine <=> Anthranilate + Pyruvate + L-Glutamate (R00986, EC 4.1.3.27). Catalysed by anthranilate synthase component I: KEM63_01975; anthranilate synthase component II: KEM63_01980.
Step 2: Anthranilate => N-(5-Phospho-D-ribosyl)anthranilate. N-(5-Phospho-D-ribosyl)anthranilate + Diphosphate <=> Anthranilate + 5-Phospho-alpha-D-ribose 1-diphosphate (R01073, EC 2.4.2.18). Catalysed by anthranilate phosphoribosyltransferase: trpD (KEM63_01985).
Step 3: N-(5-Phospho-D-ribosyl)anthranilate <=> 1-(2-Carboxyphenylamino)-1-deoxy-D-ribulose 5-phosphate (R03509, EC 5.3.1.24). Catalysed by phosphoribosylanthranilate isomerase: KEM63_07120.
Step 4: 1-(2-Carboxyphenylamino)-1-deoxy-D-ribulose 5-phosphate => Indoleglycerol phosphate. 1-(2-Carboxyphenylamino)-1-deoxy-D-ribulose 5-phosphate <=> Indoleglycerol phosphate + CO2 + H2O (R03508, EC 4.1.1.48). Catalysed by indole-3-glycerol phosphate synthase: trpC (KEM63_01990).
Step 5: Indoleglycerol phosphate => L-Tryptophan. L-Serine + Indoleglycerol phosphate <=> L-Tryptophan + D-Glyceraldehyde 3-phosphate + H2O (R02722, EC 4.2.1.20). Catalysed by tryptophan synthase alpha chain: trpA (KEM63_00110), trpA (KEM63_07130); tryptophan synthase beta chain: trpB (KEM63_00115), trpB (KEM63_07125).

[Glycolysis, core module involving three-carbon compounds (module M00002, complete in this genome)]
Step 1: Glycerone phosphate <=> D-Glyceraldehyde 3-phosphate. D-Glyceraldehyde 3-phosphate <=> Glycerone phosphate (R01015, EC 5.3.1.1). Catalysed by triosephosphate isomerase (TIM): tpiA (KEM63_14505).
Step 2: D-Glyceraldehyde 3-phosphate <=> 3-Phospho-D-glyceroyl phosphate. D-Glyceraldehyde 3-phosphate + Orthophosphate + NAD+ <=> 3-Phospho-D-glyceroyl phosphate + NADH + H+ (R01061, EC 1.2.1.12). Catalysed by glyceraldehyde 3-phosphate dehydrogenase (phosphorylating): KEM63_09055.
Step 3: 3-Phospho-D-glyceroyl phosphate <=> 3-Phospho-D-glycerate. ATP + 3-Phospho-D-glycerate <=> ADP + 3-Phospho-D-glyceroyl phosphate (R01512, EC 2.7.2.3). Catalysed by phosphoglycerate kinase: KEM63_02080.
Step 4: 3-Phospho-D-glycerate <=> 2-Phospho-D-glycerate. 2-Phospho-D-glycerate <=> 3-Phospho-D-glycerate (R01518, EC 5.4.2.12). Catalysed by 2,3-bisphosphoglycerate-independent phosphoglycerate mutase: gpmI (KEM63_01070).
Step 5: 2-Phospho-D-glycerate <=> Phosphoenolpyruvate. 2-Phospho-D-glycerate <=> Phosphoenolpyruvate + H2O (R00658, EC 4.2.1.11). Catalysed by enolase 1/2/3: eno (KEM63_12755).
Step 6: Phosphoenolpyruvate => Pyruvate. ATP + Pyruvate <=> ADP + Phosphoenolpyruvate (R00200, EC 2.7.1.40). Catalysed by pyruvate kinase: pyk (KEM63_04915).

[Threonine biosynthesis, aspartate => homoserine => threonine (module M00018, complete in this genome)]
Step 1: L-Aspartate => 4-Phospho-L-aspartate. Reaction R00480 (KEM63_04670, KEM63_11615), as in step 1 of module M00016.
Step 2: 4-Phospho-L-aspartate => L-Aspartate 4-semialdehyde. Reaction R02291 (asd, KEM63_07105), as in step 2 of module M00016.
Step 3: L-Aspartate 4-semialdehyde => L-Homoserine. L-Homoserine + NAD+ <=> L-Aspartate 4-semialdehyde + NADH + H+ (R01773, EC 1.1.1.3). Catalysed by homoserine dehydrogenase: KEM63_13370. Alternatively: L-Homoserine + NADP+ <=> L-Aspartate 4-semialdehyde + NADPH + H+ (R01775, EC 1.1.1.3). Catalysed by homoserine dehydrogenase: KEM63_13370.
Step 4: L-Homoserine => O-Phospho-L-homoserine. ATP + L-Homoserine <=> ADP + O-Phospho-L-homoserine (R01771, EC 2.7.1.39). Catalysed by phosphoserine / homoserine phosphotransferase: thrH (KEM63_09405); homoserine kinase type II: KEM63_00360.
Step 5: O-Phospho-L-homoserine => L-Threonine. O-Phospho-L-homoserine + H2O <=> L-Threonine + Orthophosphate (R01466, EC 4.2.3.1). Catalysed by threonine synthase: KEM63_13365.

[Pentose phosphate pathway, non-oxidative phase, fructose-6P => ribose-5P (module M00007, complete in this genome)]
Step 1: D-Fructose 6-phosphate + D-Glyceraldehyde 3-phosphate <=> D-Erythrose 4-phosphate + D-Xylulose 5-phosphate (R01067, EC 2.2.1.1). Catalysed by transketolase: tkt (KEM63_02070).
Step 2: D-Erythrose 4-phosphate + D-Fructose 6-phosphate <=> Sedoheptulose 7-phosphate + D-Glyceraldehyde 3-phosphate. Sedoheptulose 7-phosphate + D-Glyceraldehyde 3-phosphate <=> D-Erythrose 4-phosphate + D-Fructose 6-phosphate (R08575, EC 2.2.1.2). Catalysed by transaldolase: tal (KEM63_09770).
Step 3: Sedoheptulose 7-phosphate + D-Glyceraldehyde 3-phosphate <=> D-Ribose 5-phosphate + D-Xylulose 5-phosphate (R01641, EC 2.2.1.1). Catalysed by transketolase: tkt.
Step 4: D-Xylulose 5-phosphate <=> D-Ribulose 5-phosphate. D-Ribulose 5-phosphate <=> D-Xylulose 5-phosphate (R01529, EC 5.1.3.1). Catalysed by ribulose-phosphate 3-epimerase: rpe (KEM63_01965).
Step 5: D-Ribulose 5-phosphate <=> D-Ribose 5-phosphate. D-Ribose 5-phosphate <=> D-Ribulose 5-phosphate (R01056, EC 5.3.1.6). Catalysed by ribose 5-phosphate isomerase A: rpiA (KEM63_02305).

[Serine biosynthesis, glycerate-3P => serine (module M00020, complete in this genome)]
Step 1: 3-Phospho-D-glycerate <=> 3-Phosphonooxypyruvate. 3-Phospho-D-glycerate + NAD+ <=> 3-Phosphonooxypyruvate + NADH + H+ (R01513, EC 1.1.1.95). Catalysed by D-3-phosphoglycerate dehydrogenase / 2-oxoglutarate reductase: serA (KEM63_02285).
Step 2: 3-Phosphonooxypyruvate <=> O-Phospho-L-serine. O-Phospho-L-serine + 2-Oxoglutarate <=> 3-Phosphonooxypyruvate + L-Glutamate (R04173, EC 2.6.1.52). Catalysed by phosphoserine aminotransferase: serC (KEM63_10950).
Step 3: O-Phospho-L-serine => L-Serine. O-Phospho-L-serine + H2O <=> L-Serine + Orthophosphate (R00582, EC 3.1.3.3). Catalysed by phosphoserine phosphatase: serB (KEM63_03815); phosphoserine / homoserine phosphotransferase: thrH.

[Phenylalanine biosynthesis, chorismate => phenylpyruvate => phenylalanine (module M00024, complete in this genome)]
Step 1: Chorismate <=> Prephenate (R01715, EC 5.4.99.5). Catalysed by chorismate mutase / prephenate dehydratase: pheA (KEM63_10945).
Step 2: Prephenate => Phenylpyruvate. Prephenate <=> Phenylpyruvate + H2O + CO2 (R01373, EC 4.2.1.51). Catalysed by chorismate mutase / prephenate dehydratase: pheA.
Step 3: Phenylpyruvate => L-Phenylalanine. L-Phenylalanine + 2-Oxoglutarate <=> Phenylpyruvate + L-Glutamate (R00694, EC 2.6.1.57, 2.6.1.9). Catalysed by histidinol-phosphate aminotransferase: KEM63_10940, KEM63_13595; aromatic-amino-acid transaminase: KEM63_07455.

[Tyrosine biosynthesis, chorismate => arogenate => tyrosine (module M00040, complete in this genome)]
Step 1: Chorismate => Prephenate. Reaction R01715 (pheA), as in step 1 of module M00024.
Step 2: Prephenate => L-Arogenate. Oxaloacetate + L-Arogenate <=> L-Aspartate + Prephenate (R01731, EC 2.6.1.57). Catalysed by aromatic-amino-acid transaminase: KEM63_07455.
Step 3: L-Arogenate => L-Tyrosine. L-Arogenate + NAD+ <=> L-Tyrosine + CO2 + NADH + H+ (R00732, EC 1.3.1.43). Catalysed by cyclohexadieny/prephenate dehydrogenase / 3-phosphoshikimate 1-carboxyvinyltransferase: KEM63_10935.

[Citrate cycle, first carbon oxidation, oxaloacetate => 2-oxoglutarate (module M00010, complete in this genome)]
Step 1: Oxaloacetate + Acetyl-CoA => Citrate. Citrate + CoA <=> Acetyl-CoA + H2O + Oxaloacetate (R00351, EC 2.3.3.1, 2.3.3.5). Catalysed by citrate synthase: gltA (KEM63_06050); 2-methylcitrate synthase: prpC (KEM63_09375).
Step 2: Citrate => Isocitrate. Citrate <=> cis-Aconitate + H2O (R01325, EC 4.2.1.3). Catalysed by aconitate hydratase 2 / 2-methylisocitrate dehydratase: acnB (KEM63_08635); aconitate hydratase A / 2-methylisocitrate dehydratase: acnA (KEM63_05805). Then: Isocitrate <=> cis-Aconitate + H2O (R01900, EC 4.2.1.3). Catalysed by aconitate hydratase 2 / 2-methylisocitrate dehydratase: acnB; aconitate hydratase A / 2-methylisocitrate dehydratase: acnA. Alternatively: Citrate <=> Isocitrate (R01324, EC 4.2.1.3). Catalysed by aconitate hydratase 2 / 2-methylisocitrate dehydratase: acnB; aconitate hydratase A / 2-methylisocitrate dehydratase: acnA.
Step 3: Isocitrate => 2-Oxoglutarate. Isocitrate + NADP+ <=> Oxalosuccinate + NADPH + H+ (R01899, EC 1.1.1.42). Catalysed by isocitrate dehydrogenase: icd (KEM63_08010). Then: Oxalosuccinate <=> 2-Oxoglutarate + CO2 (R00268, EC 1.1.1.42). Catalysed by isocitrate dehydrogenase: icd. Alternatively: Isocitrate + NADP+ <=> 2-Oxoglutarate + CO2 + NADPH + H+ (R00267, EC 1.1.1.42). Catalysed by isocitrate dehydrogenase: icd.

[Proline biosynthesis, glutamate => proline (module M00015, complete in this genome)]
Step 1: L-Glutamate => L-Glutamyl 5-phosphate. ATP + L-Glutamate <=> ADP + L-Glutamyl 5-phosphate (R00239, EC 2.7.2.11). Catalysed by glutamate 5-kinase: KEM63_03390.
Step 2: L-Glutamyl 5-phosphate => L-Glutamate 5-semialdehyde. L-Glutamate 5-semialdehyde + Orthophosphate + NADP+ <=> L-Glutamyl 5-phosphate + NADPH + H+ (R03313, EC 1.2.1.41). Catalysed by glutamate-5-semialdehyde dehydrogenase: KEM63_04110.
Step 3: L-Glutamate 5-semialdehyde => (S)-1-Pyrroline-5-carboxylate. L-Glutamate 5-semialdehyde <=> (S)-1-Pyrroline-5-carboxylate + H2O (R03314). Non-enzymatic.
Step 4: (S)-1-Pyrroline-5-carboxylate => L-Proline. L-Proline + NADP+ <=> (S)-1-Pyrroline-5-carboxylate + NADPH + H+ (R01251, EC 1.5.1.2). Catalysed by pyrroline-5-carboxylate reductase: KEM63_16010.

[Arginine biosynthesis, ornithine => arginine (module M00844, complete in this genome)]
Step 1: Carbamoyl phosphate + L-Ornithine => L-Citrulline. Carbamoyl phosphate + L-Ornithine <=> Orthophosphate + L-Citrulline (R01398, EC 2.1.3.3). Catalysed by ornithine carbamoyltransferase: argF (KEM63_10840).
Step 2: L-Citrulline + L-Aspartate => N-(L-Arginino)succinate. ATP + L-Citrulline + L-Aspartate <=> AMP + Diphosphate + N-(L-Arginino)succinate (R01954, EC 6.3.4.5). Catalysed by argininosuccinate synthase: KEM63_06235.
Step 3: N-(L-Arginino)succinate => L-Arginine + Fumarate. N-(L-Arginino)succinate <=> Fumarate + L-Arginine (R01086, EC 4.3.2.1). Catalysed by argininosuccinate lyase: argH (KEM63_00940).

[Cysteine biosynthesis, serine => cysteine (module M00021, complete in this genome)]
Step 1: L-Serine => O-Acetyl-L-serine. L-Serine + Acetyl-CoA <=> O-Acetyl-L-serine + CoA (R00586, EC 2.3.1.30). Catalysed by serine O-acetyltransferase: cysE (KEM63_03000).
Step 2: O-Acetyl-L-serine + Hydrogen sulfide => L-Cysteine. O-Acetyl-L-serine + Hydrogen sulfide <=> L-Cysteine + Acetate (R00897, EC 2.5.1.47). Catalysed by cysteine synthase: cysK (KEM63_07320).

[Methionine biosynthesis, aspartate => homoserine => methionine (module M00017, partly present)]
Step 1: L-Aspartate => 4-Phospho-L-aspartate. Reaction R00480 (KEM63_04670, KEM63_11615), as in step 1 of module M00016.
Step 2: 4-Phospho-L-aspartate => L-Aspartate 4-semialdehyde. Reaction R02291 (asd, KEM63_07105), as in step 2 of module M00016.
Step 3: L-Aspartate 4-semialdehyde => L-Homoserine. Reaction R01773 (KEM63_13370), as in step 3 of module M00018. Alternatively: Reaction R01775 (KEM63_13370), as in step 3 of module M00018.
Step 4: L-Homoserine => O-Succinyl-L-homoserine. Succinyl-CoA + L-Homoserine <=> CoA + O-Succinyl-L-homoserine (R01777, EC 2.3.1.46). Catalysed by homoserine O-acetyltransferase/O-succinyltransferase: KEM63_14965, KEM63_16030.
Step 5: O-Succinyl-L-homoserine => L-Cystathionine. Reaction R03260.
Step 6: From the product of step 3: L-Homoserine => O-Phospho-L-homoserine. Reaction R01771 (thrH, KEM63_00360), as in step 4 of module M00018.
Step 7: O-Phospho-L-homoserine => L-Cystathionine. Reaction R13363.
Step 8: L-Cystathionine => L-Homocysteine. Reaction R01286.
Step 9: L-Homocysteine => L-Methionine. 5-Methyltetrahydrofolate + L-Homocysteine <=> Tetrahydrofolate + L-Methionine (R00946, EC 2.1.1.13). Catalysed by 5-methyltetrahydrofolate--homocysteine methyltransferase: metH (KEM63_09170).

[Arginine biosynthesis, glutamate => acetylcitrulline => arginine (module M00845, partly present)]
Step 1: L-Glutamate => N-Acetyl-L-glutamate. Acetyl-CoA + L-Glutamate <=> CoA + N-Acetyl-L-glutamate (R00259, EC 2.3.1.1). Catalysed by glutamate N-acetyltransferase / amino-acid N-acetyltransferase: argJ (KEM63_03310); amino-acid N-acetyltransferase: argA (KEM63_02540).
Step 2: N-Acetyl-L-glutamate => N-Acetyl-L-glutamate 5-phosphate. ATP + N-Acetyl-L-glutamate <=> ADP + N-Acetyl-L-glutamate 5-phosphate (R02649, EC 2.7.2.8). Catalysed by acetylglutamate kinase: argB (KEM63_16345).
Step 3: N-Acetyl-L-glutamate 5-phosphate => N-Acetyl-L-glutamate 5-semialdehyde. N-Acetyl-L-glutamate 5-semialdehyde + Orthophosphate + NADP+ <=> N-Acetyl-L-glutamate 5-phosphate + NADPH + H+ (R03443, EC 1.2.1.38). Catalysed by N-acetyl-gamma-glutamyl-phosphate reductase: KEM63_15050.
Step 4: N-Acetyl-L-glutamate 5-semialdehyde => N-Acetylornithine. Reaction R02283.
Step 5: N-Acetylornithine + Carbamoyl phosphate => N-Acetyl-L-citrulline. Reaction R07245.
Step 6: N-Acetyl-L-citrulline => L-Citrulline. N-Acetyl-L-citrulline + H2O <=> Acetate + L-Citrulline (R09107, EC 3.5.1.16). Catalysed by acetylornithine deacetylase: argE (KEM63_02550).
Step 7: L-Citrulline + L-Aspartate => N-(L-Arginino)succinate. Reaction R01954 (KEM63_06235), as in step 2 of module M00844.
Step 8: N-(L-Arginino)succinate => L-Arginine + Fumarate. Reaction R01086 (argH), as in step 3 of module M00844.

[Ornithine biosynthesis, glutamate => ornithine (module M00028, partly present)]
Step 1: L-Glutamate => N-Acetyl-L-glutamate. Reaction R00259 (argJ, argA), as in step 1 of module M00845.
Step 2: N-Acetyl-L-glutamate => N-Acetyl-L-glutamate 5-phosphate. Reaction R02649 (argB), as in step 2 of module M00845.
Step 3: N-Acetyl-L-glutamate 5-phosphate => N-Acetyl-L-glutamate 5-semialdehyde. Reaction R03443 (KEM63_15050), as in step 3 of module M00845.
Step 4: N-Acetyl-L-glutamate 5-semialdehyde => N-Acetylornithine. Reaction R02283.
Step 5: N-Acetylornithine => L-Ornithine. N-Acetylornithine + H2O <=> Acetate + L-Ornithine (R00669, EC 3.5.1.16). Catalysed by acetylornithine deacetylase: argE. Alternatively: N-Acetylornithine + L-Glutamate <=> L-Ornithine + N-Acetyl-L-glutamate (R02282, EC 2.3.1.35). Catalysed by glutamate N-acetyltransferase / amino-acid N-acetyltransferase: argJ.

[Tyrosine biosynthesis, chorismate => HPP => tyrosine (module M00025, partly present)]
Step 1: Chorismate => Prephenate. Reaction R01715 (pheA), as in step 1 of module M00024.
Step 2: Prephenate => 3-(4-Hydroxyphenyl)pyruvate. Prephenate + NAD+ <=> 3-(4-Hydroxyphenyl)pyruvate + CO2 + NADH + H+ (R01728, EC 1.3.1.12). Catalysed by cyclohexadieny/prephenate dehydrogenase / 3-phosphoshikimate 1-carboxyvinyltransferase: KEM63_10935.
Step 3: 3-(4-Hydroxyphenyl)pyruvate => L-Tyrosine. L-Tyrosine + 2-Oxoglutarate <=> 3-(4-Hydroxyphenyl)pyruvate + L-Glutamate (R00734, EC 2.6.1.57, 2.6.1.9). Catalysed by histidinol-phosphate aminotransferase: KEM63_10940, KEM63_13595; aromatic-amino-acid transaminase: KEM63_07455.

[Isoleucine biosynthesis, pyruvate => 2-oxobutanoate (module M00535, partly present)]
Step 1: Pyruvate => (R)-2-Methylmalate. Reaction R07399.
Step 2: (R)-2-Methylmalate => 2-Methylmaleate. (R)-2-Methylmalate <=> 2-Methylmaleate + H2O (R03896, EC 4.2.1.35). Catalysed by 3-isopropylmalate/(R)-2-methylmalate dehydratase large subunit: leuC (KEM63_07085); 3-isopropylmalate/(R)-2-methylmalate dehydratase small subunit: leuD (KEM63_07090).
Step 3: 2-Methylmaleate => D-erythro-3-Methylmalate. 2-Methylmaleate + H2O <=> D-erythro-3-Methylmalate (R03898, EC 4.2.1.35). Catalysed by 3-isopropylmalate/(R)-2-methylmalate dehydratase large subunit: leuC; 3-isopropylmalate/(R)-2-methylmalate dehydratase small subunit: leuD.
Step 4: D-erythro-3-Methylmalate => 2-Oxobutanoate. 2-Oxobutanoate + CO2 + NADH + H+ <=> D-erythro-3-Methylmalate + NAD+ (R00994, EC 1.1.1.85). Catalysed by 3-isopropylmalate dehydrogenase: leuB (KEM63_07095).

[Formaldehyde assimilation, ribulose monophosphate pathway (module M00345, partly present)]
Step 1: D-Ribulose 5-phosphate + Formaldehyde <=> D-arabino-Hex-3-ulose 6-phosphate. Reaction R05338.
Step 2: D-arabino-Hex-3-ulose 6-phosphate <=> D-Fructose 6-phosphate. Reaction R05339.
Step 3: D-Fructose 6-phosphate <=> D-Fructose 1,6-bisphosphate. ATP + D-Fructose 6-phosphate <=> ADP + D-Fructose 1,6-bisphosphate (R00756, EC 2.7.1.11). Catalysed by ATP-dependent phosphofructokinase / diphosphate-dependent phosphofructokinase: KEM63_04075.
Step 4: D-Fructose 1,6-bisphosphate <=> D-Glyceraldehyde 3-phosphate. D-Fructose 1,6-bisphosphate <=> Glycerone phosphate + D-Glyceraldehyde 3-phosphate (R01068, EC 4.1.2.13). Catalysed by fructose-bisphosphate aldolase, class II: fba (KEM63_02085).

[Further reactions]
* L-Threonine => 2-Oxobutanoate. L-Threonine <=> 2-Oxobutanoate + Ammonia (R00996, EC 4.3.1.19). Catalysed by threonine dehydratase: ilvA (KEM63_02310), ilvA (KEM63_11285).
* L-Methionine => S-Adenosyl-L-methionine. Orthophosphate + Diphosphate + S-Adenosyl-L-methionine <=> ATP + L-Methionine + H2O (R00177, EC 2.5.1.6). Catalysed by S-adenosylmethionine synthetase: metK (KEM63_02060).
* Homoisocitrate => 2-Oxoadipate. Homoisocitrate + NAD+ <=> 2-Oxoadipate + CO2 + NADH + H+ (R01934, EC 1.1.1.87). Catalysed by homoisocitrate dehydrogenase: KEM63_14200.
* L-Arogenate => L-Phenylalanine. L-Arogenate <=> L-Phenylalanine + H2O + CO2 (R00691, EC 4.2.1.51). Catalysed by chorismate mutase / prephenate dehydratase: pheA.
* D-Ribose 5-phosphate => 5-Phospho-alpha-D-ribose 1-diphosphate. ATP + D-Ribose 5-phosphate <=> AMP + 5-Phospho-alpha-D-ribose 1-diphosphate (R01049, EC 2.7.6.1). Catalysed by ribose-phosphate pyrophosphokinase: KEM63_14165.
* L-Aspartate 4-semialdehyde => L-2,4-Diaminobutanoate. L-Glutamate + L-Aspartate 4-semialdehyde <=> 2-Oxoglutarate + L-2,4-Diaminobutanoate (R06977, EC 2.6.1.76). Catalysed by diaminobutyrate-2-oxoglutarate transaminase: ectB (KEM63_04685).
* Pyruvate => Oxaloacetate. ATP + Pyruvate + HCO3- <=> ADP + Orthophosphate + Oxaloacetate (R00344, EC 6.4.1.1). Catalysed by pyruvate carboxylase subunit A: KEM63_16695; pyruvate carboxylase subunit B: oadA (KEM63_16700).
* 3-Methyl-2-oxobutanoic acid => alpha-Isopropylmalate. alpha-Isopropylmalate + CoA <=> Acetyl-CoA + 3-Methyl-2-oxobutanoic acid + H2O (R01213, EC 2.3.3.13). Catalysed by 2-isopropylmalate synthase: leuA (KEM63_03055), KEM63_14225.
* alpha-Isopropylmalate => (2R,3S)-3-Isopropylmalate. (2R,3S)-3-Isopropylmalate <=> alpha-Isopropylmalate (R10170, EC 4.2.1.33). Catalysed by 3-isopropylmalate/(R)-2-methylmalate dehydratase large subunit: leuC; 3-isopropylmalate/(R)-2-methylmalate dehydratase small subunit: leuD.
* (2R,3S)-3-Isopropylmalate => 4-Methyl-2-oxopentanoate. (2R,3S)-3-Isopropylmalate + NAD+ <=> 4-Methyl-2-oxopentanoate + CO2 + NADH + H+ (R10052, EC 1.1.1.85). Catalysed by 3-isopropylmalate dehydrogenase: leuB.
* L-Aspartate => L-Asparagine. ATP + L-Aspartate + L-Glutamine + H2O <=> AMP + Diphosphate + L-Asparagine + L-Glutamate (R00578, EC 6.3.5.4). Catalysed by asparagine synthase (glutamine-hydrolysing): KEM63_00730.
* L-Glutamate => L-Glutamine. ATP + L-Glutamate + Ammonia <=> ADP + Orthophosphate + L-Glutamine (R00253, EC 6.3.1.2). Catalysed by glutamine synthetase: KEM63_00895, KEM63_00905, glnT (KEM63_14960), glnA (KEM63_15840), KEM63_16740.
* L-Glutamine => L-Glutamate. 2 L-Glutamate + NADP+ <=> L-Glutamine + 2-Oxoglutarate + NADPH + H+ (R00114, EC 1.4.1.13). Catalysed by glutamate synthase (NADPH) large chain: gltB (KEM63_01675); glutamate synthase (NADPH) small chain: KEM63_01680.
* Glycine <=> L-Serine. 5,10-Methylenetetrahydrofolate + Glycine + H2O <=> Tetrahydrofolate + L-Serine (R00945, EC 2.1.2.1). Catalysed by glycine hydroxymethyltransferase: KEM63_03580.
* L-Serine => Pyruvate. L-Serine <=> Pyruvate + Ammonia (R00220, EC 4.3.1.19). Catalysed by threonine dehydratase: ilvA.
* 2-Oxoglutarate <=> L-Glutamate. L-Alanine + 2-Oxoglutarate <=> Pyruvate + L-Glutamate (R00258, EC 2.6.1.2). Catalysed by alanine-synthesizing transaminase: KEM63_10010.
* (S)-1-Pyrroline-5-carboxylate => L-Proline. L-Proline + NAD+ <=> (S)-1-Pyrroline-5-carboxylate + NADH + H+ (R01248, EC 1.5.1.2). Catalysed by pyrroline-5-carboxylate reductase: KEM63_16010.
* O-Phospho-L-serine => L-Cysteine. O-Phospho-L-serine + Hydrogen sulfide <=> L-Cysteine + Orthophosphate (R07274, EC 2.5.1.47). Catalysed by cysteine synthase: cysK.
* O-Acetyl-L-serine => S-Sulfo-L-cysteine. O-Acetyl-L-serine + Thiosulfate <=> S-Sulfo-L-cysteine + Acetate (R03132, EC 2.5.1.144). Catalysed by S-sulfo-L-cysteine synthase (O-acetyl-L-serine-dependent): cysM (KEM63_12995).
* L-Histidinol => L-Histidine. L-Histidinol + 2 NAD+ + H2O <=> L-Histidine + 2 NADH + 2 H+ (R01158, EC 1.1.1.23). Catalysed by histidinol dehydrogenase: hisD.
* L-Leucine <=> 4-Methyl-2-oxopentanoate. L-Leucine + 2-Oxoglutarate <=> 4-Methyl-2-oxopentanoate + L-Glutamate (R01090, EC 2.6.1.42). Catalysed by branched-chain amino acid aminotransferase: KEM63_03660.

[Modules complete in this genome]
* Valine/isoleucine biosynthesis, pyruvate => valine / 2-oxobutanoate => isoleucine (M00019)
* Serine biosynthesis, glycerate-3P => serine (M00020)
* Cysteine biosynthesis, serine => cysteine (M00021)
* Shikimate pathway, phosphoenolpyruvate + erythrose-4P => chorismate (M00022)
* Tryptophan biosynthesis, chorismate => tryptophan (M00023)
* Phenylalanine biosynthesis, chorismate => phenylpyruvate => phenylalanine (M00024)
* Histidine biosynthesis, PRPP => histidine (M00026)
* Ectoine biosynthesis, aspartate => ectoine (M00033)
* Tyrosine biosynthesis, chorismate => arogenate => tyrosine (M00040)
* Citrate cycle, first carbon oxidation, oxaloacetate => 2-oxoglutarate (M00010)
* Glycolysis, core module involving three-carbon compounds (M00002)
* PRPP biosynthesis, ribose-5P => PRPP (M00005)
* Pentose phosphate pathway, non-oxidative phase, fructose-6P => ribose-5P (M00007)
* Proline biosynthesis, glutamate => proline (M00015)
* Lysine biosynthesis, succinyl-DAP pathway, aspartate => lysine (M00016)
* Threonine biosynthesis, aspartate => homoserine => threonine (M00018)
* Isoleucine biosynthesis, threonine => 2-oxobutanoate => isoleucine (M00570)
* Leucine biosynthesis, 2-oxoisovalerate => 2-oxoisocaproate (M00432)
* Arginine biosynthesis, ornithine => arginine (M00844)
